# Sulfur cycle - Mannheimia haemolytica 89010807N lktA-
KEGG pathway mhay01320
Organism: Mannheimia haemolytica 89010807N lktA- (Prokaryotes > Bacteria > other Gammaproteobacteria > Mannheimia)
Genes are placed on KEGG's reference pathway by orthology. The organism may not use every step.
Class: Pathway map

Sulfur is one of the six most common chemical elements CHNOPS that constitute living organisms. This map shows a biogeochemical cycle of sulfur compounds and how different microorganisms are responsible for chemical transformations under different environments including atmospheric, hydrospheric and lithospheric environments. Details of chemical reactions and responsible enzymes are shown in map00920 for Sulfur metabolism. Here chemical transformations are represented by KEGG modules, including sulfur reduction from elemental sulfur to hydrogen sulfide by sulfur-reducing bacteria and archaea, sulfide oxidation from hydrogen sulfide to elemental sulfur by sulfur-oxidizing phototrophs, sulfur oxidataion from thiosulfate to sulfate by sulfur-oxidizing chemotrophs, dissimilatory sulfate reduction by sulfate-reducing bacteria and archaea, and assimilatory sulfate reduction by both prokaryotes and eukaryotes excluding animals.

Reactions
- Sulfite => Hydrogen sulfide. Hydrogen sulfide + 3 NADP+ + 3 H2O <=> Sulfite + 3 NADPH + 3 H+ (R00858, EC 1.8.1.2). Catalysed by sulfite reductase (NADPH) flavoprotein alpha-component: VK67_00885.
- Hydrogen sulfide => L-Cysteine. O-Acetyl-L-serine + Hydrogen sulfide <=> L-Cysteine + Acetate (R00897, EC 2.5.1.47). Catalysed by cysteine synthase: VK67_04170.
- Links Tetrathionate and Thiosulfate. Tetrathionate + 2 e- <=> 2 Thiosulfate (R10150). Catalysed by tetrathionate reductase subunit A: VK67_10235; tetrathionate reductase subunit B: VK67_10225; tetrathionate reductase subunit C: VK67_10230.

Modules complete in this genome
- Cysteine biosynthesis, serine => cysteine (M00021)
